A KEGG organism pathway
Organism: Nannochloropsis gaditana (Eukaryotes > Protists > Stramenopiles > Eustigmatophytes)
The steps and any description are KEGG's general ones. This genome's genes are matched to them by orthology.

Reaction sequence 1 (genes listed for only part of it):
1. Violaxanthin <=> Antheraxanthin. Violaxanthin + Ascorbate <=> Antheraxanthin + Dehydroascorbate + H2O (R07178, EC 1.23.5.1). Catalysed by violaxanthin de-epoxidase: VDE (NGA_0270002).
2. Antheraxanthin <=> Zeaxanthin. Antheraxanthin + Ascorbate <=> Zeaxanthin + Dehydroascorbate + H2O (R07179, EC 1.23.5.1). Catalysed by violaxanthin de-epoxidase: VDE.
3. Zeaxanthin <=> Antheraxanthin. Reaction R06946. No gene is listed for this step.
4. Antheraxanthin <=> Violaxanthin. Reaction R06947. No gene is listed for this step.

Further reactions:
Obtusifoliol <=> 4alpha-Methyl-5alpha-ergosta-8,14,24(28)-trien-3beta-ol. Obtusifoliol + 3 [Reduced NADPH---hemoprotein reductase] + 3 Oxygen <=> 4alpha-Methyl-5alpha-ergosta-8,14,24(28)-trien-3beta-ol + Formate + 3 [Oxidized NADPH---hemoprotein reductase] + 4 H2O (R05731, EC 1.14.14.154). Catalysed by sterol 14alpha-demethylase: CYP51 (NGA_0373310), CYP51 (NGA_0373320).
Lanosterol <=> 4,4-Dimethyl-5alpha-cholesta-8,14,24-trien-3beta-ol. Lanosterol + 3 [Reduced NADPH---hemoprotein reductase] + 3 Oxygen <=> 4,4-Dimethyl-5alpha-cholesta-8,14,24-trien-3beta-ol + Formate + 3 [Oxidized NADPH---hemoprotein reductase] + 4 H2O (R05640, EC 1.14.14.154). Catalysed by sterol 14alpha-demethylase: CYP51.
OPC8-CoA <=> trans-2-Enoyl-OPC8-CoA. OPC8-CoA + FAD <=> trans-2-Enoyl-OPC8-CoA + FADH2 (R07888, EC 1.3.3.6). Catalysed by acyl-CoA oxidase: ACOX (NGA_0437010), ACOX (NGA_0437020).
3-Oxo-OPC8-CoA <=> OPC6-CoA. OPC6-CoA + Acetyl-CoA <=> CoA + 3-Oxo-OPC8-CoA (R07891, EC 2.3.1.16). Catalysed by acetyl-CoA acyltransferase 1: KCT1 (NGA_0171000), NGA_0682000.
OPC6-CoA <=> trans-2-Enoyl-OPC6-CoA. OPC6-CoA + FAD <=> trans-2-Enoyl-OPC6-CoA + FADH2 (R07892, EC 1.3.3.6). Catalysed by acyl-CoA oxidase: ACOX.
3-Oxo-OPC6-CoA <=> OPC4-CoA. OPC4-CoA + Acetyl-CoA <=> CoA + 3-Oxo-OPC6-CoA (R07895, EC 2.3.1.16). Catalysed by acetyl-CoA acyltransferase 1: KCT1, NGA_0682000.
OPC4-CoA <=> trans-2-Enoyl-OPC4-CoA. OPC4-CoA + FAD <=> trans-2-Enoyl-OPC4-CoA + FADH2 (R07896, EC 1.3.3.6). Catalysed by acyl-CoA oxidase: ACOX.
3-Oxo-OPC4-CoA <=> (+)-7-Isojasmonic acid CoA. (+)-7-Isojasmonic acid CoA + Acetyl-CoA <=> CoA + 3-Oxo-OPC4-CoA (R07899, EC 2.3.1.16). Catalysed by acetyl-CoA acyltransferase 1: KCT1, NGA_0682000.
Acetyl-CoA <=> Acetoacetyl-CoA. 2 Acetyl-CoA <=> CoA + Acetoacetyl-CoA (R00238, EC 2.3.1.16, 2.3.1.9). Catalysed by acetyl-CoA C-acetyltransferase: ACAT (NGA_2099800); acetyl-CoA acyltransferase 2: KCT2 (NGA_0450401); acetyl-CoA acyltransferase 1: KCT1, NGA_0682000.
3-Methyl-2-oxobutanoic acid <=> L-Valine. L-Valine + 2-Oxoglutarate <=> 3-Methyl-2-oxobutanoic acid + L-Glutamate (R01214, EC 2.6.1.42). Catalysed by branched-chain amino acid aminotransferase: ILVE (NGA_0392400).
(S)-3-Methyl-2-oxopentanoic acid <=> L-Isoleucine. L-Isoleucine + 2-Oxoglutarate <=> (S)-3-Methyl-2-oxopentanoic acid + L-Glutamate (R02199, EC 2.6.1.42). Catalysed by branched-chain amino acid aminotransferase: ILVE.
5-(5-Phospho-D-ribosylaminoformimino)-1-(5-phosphoribosyl)-imidazole-4-carboxamide <=> N-(5'-Phospho-D-1'-ribulosylformimino)-5-amino-1-(5''-phospho-D-ribosyl)-4-imidazolecarboxamide (R04640, EC 5.3.1.16). Catalysed by phosphoribosylformimino-5-aminoimidazole carboxamide ribotide isomerase: HISA (NGA_0437200).
Coproporphyrinogen III <=> Protoporphyrinogen IX. Coproporphyrinogen III + Oxygen <=> Protoporphyrinogen IX + 2 CO2 + 2 H2O (R03220, EC 1.3.3.3). Catalysed by coproporphyrinogen III oxidase: HEMF (NGA_0515100).
Protoporphyrinogen IX <=> Protoporphyrin. Protoporphyrinogen IX + 3 Oxygen <=> Protoporphyrin + 3 Hydrogen peroxide (R03222, EC 1.3.3.4). Catalysed by protoporphyrinogen/coproporphyrinogen III oxidase: PPX (NGA_0387300).
Protoporphyrin <=> Heme. Protoporphyrin + Fe2+ <=> Heme + 2 H+ (R00310, EC 4.98.1.1). Catalysed by protoporphyrin/coproporphyrin ferrochelatase: FC_(HEMH) (NGA_0074800).
2-Phosphoglycolate <=> Glycolate. 2-Phosphoglycolate + H2O <=> Glycolate + Orthophosphate (R01334, EC 3.1.3.18). Catalysed by phosphoglycolate phosphatase: NGA_0094200.
Glycolate + Oxygen <=> Glyoxylate + Hydrogen peroxide (R00475, EC 1.1.3.15). Catalysed by (S)-2-hydroxy-acid oxidase: NGA_0139300.
Glycine <=> L-Serine. 5,10-Methylenetetrahydrofolate + Glycine + H2O <=> Tetrahydrofolate + L-Serine (R00945, EC 2.1.2.1). Catalysed by glycine hydroxymethyltransferase: GLYA (NGA_0688100).
Hydroxypyruvate <=> D-Glycerate. D-Glycerate + NADP+ <=> Hydroxypyruvate + NADPH + H+ (R01392, EC 1.1.1.79). Catalysed by glyoxylate/succinic semialdehyde reductase: MMSB (NGA_0545500).
Glycine <=> Ammonia. Glycine + Tetrahydrofolate + NAD+ <=> 5,10-Methylenetetrahydrofolate + Ammonia + CO2 + NADH + H+ (R01221, EC 1.4.1.27). Catalysed by glycine cleavage system H protein: NGA_0420002.
GTP <=> 2,5-Diamino-6-(5-phospho-D-ribosylamino)pyrimidin-4(3H)-one. GTP + 4 H2O <=> Formate + 2,5-Diamino-6-(5-phospho-D-ribosylamino)pyrimidin-4(3H)-one + 2 Orthophosphate (R00425, EC 3.5.4.25). Catalysed by 3,4-dihydroxy 2-butanone 4-phosphate synthase / GTP cyclohydrolase II: RIBBA (NGA_0392901), RIBBA (NGA_0392902).
D-Ribulose 5-phosphate <=> L-3,4-Dihydroxybutan-2-one 4-phosphate. D-Ribulose 5-phosphate <=> L-3,4-Dihydroxybutan-2-one 4-phosphate + Formate (R07281, EC 4.1.99.12). Catalysed by 3,4-dihydroxy 2-butanone 4-phosphate synthase / GTP cyclohydrolase II: RIBBA.
FMN <=> FAD. ATP + FMN <=> Diphosphate + FAD (R00161, EC 2.7.7.2). Catalysed by FAD synthetase: FLAD1 (NGA_0126300).
4-Hydroxybenzoate + all-trans-Polyprenyl diphosphate <=> 4-Hydroxy-3-polyprenylbenzoate. all-trans-Polyprenyl diphosphate + 4-Hydroxybenzoate <=> 4-Hydroxy-3-polyprenylbenzoate + Diphosphate (R05000, EC 2.5.1.39). Catalysed by 4-hydroxybenzoate polyprenyltransferase: COQ2 (NGA_2086300).
beta-L-Galactose 1-phosphate <=> L-Galactose. beta-L-Galactose 1-phosphate + H2O <=> L-Galactose + Orthophosphate (R07674, EC 3.1.3.93). Catalysed by inositol-phosphate phosphatase / L-galactose 1-phosphate phosphatase: IMPA (NGA_0525100).
L-Galactono-1,4-lactone <=> Ascorbate. L-Galactono-1,4-lactone + 2 Ferricytochrome c <=> Ascorbate + 2 Ferrocytochrome c + 2 H+ (R00640, EC 1.3.2.3). Catalysed by L-galactono-1,4-lactone dehydrogenase: NGA_2082000.
D-Glyceraldehyde 3-phosphate + Pyruvate <=> 1-Deoxy-D-xylulose 5-phosphate. Pyruvate + D-Glyceraldehyde 3-phosphate <=> 1-Deoxy-D-xylulose 5-phosphate + CO2 (R05636, EC 2.2.1.7). Catalysed by 1-deoxy-D-xylulose-5-phosphate synthase: DXS (NGA_0220301).
4-(Cytidine 5'-diphospho)-2-C-methyl-D-erythritol <=> 2-Phospho-4-(cytidine 5'-diphospho)-2-C-methyl-D-erythritol. 4-(Cytidine 5'-diphospho)-2-C-methyl-D-erythritol + ATP <=> 2-Phospho-4-(cytidine 5'-diphospho)-2-C-methyl-D-erythritol + ADP (R05634, EC 2.7.1.148). Catalysed by 4-diphosphocytidyl-2-C-methyl-D-erythritol kinase: ISPE (NGA_0458410).
2-Phospho-4-(cytidine 5'-diphospho)-2-C-methyl-D-erythritol <=> 2-C-Methyl-D-erythritol 2,4-cyclodiphosphate. 2-Phospho-4-(cytidine 5'-diphospho)-2-C-methyl-D-erythritol <=> 2-C-Methyl-D-erythritol 2,4-cyclodiphosphate + CMP (R05637, EC 4.6.1.12). Catalysed by 2-C-methyl-D-erythritol 2,4-cyclodiphosphate synthase: ISPF (NGA_0265102).
L-Methionine <=> S-Adenosyl-L-methionine. Orthophosphate + Diphosphate + S-Adenosyl-L-methionine <=> ATP + L-Methionine + H2O (R00177, EC 2.5.1.6). Catalysed by S-adenosylmethionine synthetase: METK (NGA_0330400).
2,3,4,5-Tetrahydrodipicolinate <=> LL-2,6-Diaminoheptanedioate. LL-2,6-Diaminoheptanedioate + 2-Oxoglutarate <=> 2,3,4,5-Tetrahydrodipicolinate + L-Glutamate + H2O (R07613, EC 2.6.1.83). Catalysed by LL-diaminopimelate aminotransferase: NGA_0115010, NGA_0115020.
(S)-Malate <=> Glyoxylate. (S)-Malate + CoA <=> Acetyl-CoA + H2O + Glyoxylate (R00472, EC 2.3.3.9). Catalysed by malate synthase: NGA_0373902.
Carbamoyl phosphate <=> L-Citrulline. Carbamoyl phosphate + L-Ornithine <=> Orthophosphate + L-Citrulline (R01398, EC 2.1.3.3). Catalysed by ornithine carbamoyltransferase: OTC (NGA_2022000).
L-Citrulline <=> N-(L-Arginino)succinate. ATP + L-Citrulline + L-Aspartate <=> AMP + Diphosphate + N-(L-Arginino)succinate (R01954, EC 6.3.4.5). Catalysed by argininosuccinate synthase: ARGG (NGA_0448700).
Anthranilate <=> N-(5-Phospho-D-ribosyl)anthranilate. N-(5-Phospho-D-ribosyl)anthranilate + Diphosphate <=> Anthranilate + 5-Phospho-alpha-D-ribose 1-diphosphate (R01073, EC 2.4.2.18). Catalysed by anthranilate phosphoribosyltransferase: TRPD (NGA_0485400).
O-Phospho-L-homoserine <=> L-Threonine. O-Phospho-L-homoserine + H2O <=> L-Threonine + Orthophosphate (R01466, EC 4.2.3.1). Catalysed by threonine synthase: NGA_0281820.
O-Acetyl-L-serine + Hydrogen sulfide <=> L-Cysteine. O-Acetyl-L-serine + Hydrogen sulfide <=> L-Cysteine + Acetate (R00897, EC 2.5.1.47). Catalysed by O-acetylhomoserine/O-acetylserine sulfhydrylase: METY (NGA_0455600).
trans,trans-Farnesyl diphosphate <=> S-Farnesyl protein. trans,trans-Farnesyl diphosphate + Protein-cysteine <=> S-Farnesyl protein + Diphosphate (R09844, EC 2.5.1.58). Catalysed by protein farnesyltransferase/geranylgeranyltransferase type-1 subunit alpha: NGA_0546400.
Lanosterol <=> 4,4-Dimethyl-5alpha-cholesta-8,14,24-trien-3beta-ol. Lanosterol + 6 Reduced ferredoxin + 6 H+ + 3 Oxygen <=> 4,4-Dimethyl-5alpha-cholesta-8,14,24-trien-3beta-ol + Formate + 6 Oxidized ferredoxin + 4 H2O (R12323, EC 1.14.15.36). Catalysed by sterol 14alpha-demethylase: CYP51.
Acetyl-CoA + Oxaloacetate <=> Citrate. ATP + Citrate + CoA <=> ADP + Orthophosphate + Acetyl-CoA + Oxaloacetate (R00352, EC 2.3.3.8). Catalysed by ATP citrate (pro-S)-lyase: NGA_0404400.
Acetate <=> Acetyl-CoA. ATP + Acetate + CoA <=> AMP + Diphosphate + Acetyl-CoA (R00235, EC 6.2.1.1). Catalysed by acetyl-CoA synthetase: ACSS (NGA_0216600).
Propanoyl-CoA + Acetyl-CoA <=> 2-Methylacetoacetyl-CoA. Propanoyl-CoA + Acetyl-CoA <=> CoA + 2-Methylacetoacetyl-CoA (R00927, EC 2.3.1.16). Catalysed by acetyl-CoA acyltransferase 2: KCT2; acetyl-CoA acyltransferase 1: KCT1, NGA_0682000.
cis-beta-D-Glucosyl-2-hydroxycinnamate <=> cis-2-Hydroxycinnamate. cis-beta-D-Glucosyl-2-hydroxycinnamate + H2O <=> cis-2-Hydroxycinnamate + D-Glucose (R04998, EC 3.2.1.21). Catalysed by beta-glucosidase: NGA_0368700.
Very-long-chain acyl-CoA + Malonyl-CoA <=> Very-long-chain 3-oxoacyl-CoA. Very-long-chain acyl-CoA + Malonyl-CoA <=> Very-long-chain 3-oxoacyl-CoA + CO2 + CoA (R10825, EC 2.3.1.199). Catalysed by elongation of very long chain fatty acids protein 6: NGA_0640610, NGA_0640620, NGA_0726800.
4-Hydroxybenzoate + all-trans-Nonaprenyl diphosphate <=> 3-Nonaprenyl-4-hydroxybenzoate. all-trans-Nonaprenyl diphosphate + 4-Hydroxybenzoate <=> Diphosphate + 3-Nonaprenyl-4-hydroxybenzoate (R07273, EC 2.5.1.39). Catalysed by 4-hydroxybenzoate polyprenyltransferase: COQ2.
Pyruvate <=> Phosphoenolpyruvate. ATP + Pyruvate <=> ADP + Phosphoenolpyruvate (R00200, EC 2.7.1.40). Catalysed by pyruvate kinase: PK (NGA_0219501), PK (NGA_0219502).
Pyruvate <=> Acetyl-CoA. Pyruvate + CoA + NAD+ <=> Acetyl-CoA + CO2 + NADH + H+ (R00209, EC 1.2.1.104). Catalysed by pyruvate dehydrogenase E2 component (dihydrolipoyllysine-residue acetyltransferase): DLAT (NGA_0035702), DLAT (NGA_0404000), DLAT (NGA_0404100).
Coproporphyrinogen III <=> Coproporphyrin III. Coproporphyrinogen III + 3 Oxygen <=> Coproporphyrin III + 3 Hydrogen peroxide (R04178, EC 1.3.3.15). Catalysed by protoporphyrinogen/coproporphyrinogen III oxidase: PPX.
Protoporphyrin <=> Magnesium protoporphyrin. ATP + Protoporphyrin + Magnesium cation + H2O <=> ADP + Orthophosphate + Magnesium protoporphyrin + 2 H+ (R03877, EC 6.6.1.1). Catalysed by magnesium chelatase subunit H: CHLH2 (NGA_0624200).
O-Phospho-L-serine <=> 3-Phosphonooxypyruvate. O-Phospho-L-serine + 2-Oxoglutarate <=> 3-Phosphonooxypyruvate + L-Glutamate (R04173, EC 2.6.1.52). Catalysed by phosphoserine aminotransferase: SERC (NGA_0130600).
L-Cystathionine <=> L-Homocysteine. L-Cystathionine + H2O <=> L-Homocysteine + Ammonia + Pyruvate (R01286, EC 4.4.1.13). Catalysed by kynurenine---oxoglutarate transaminase / cysteine-S-conjugate beta-lyase / glutamine---phenylpyruvate transaminase: CCBL (NGA_0728200).
2-Oxo-5-methylthiopentanoic acid <=> Homomethionine. 2-Oxo-5-methylthiopentanoic acid + L-Amino acid <=> Homomethionine + 2-Oxo acid (R08622, EC 2.6.1.-). Catalysed by branched-chain amino acid aminotransferase: ILVE.
L-Homocysteine <=> L-Methionine. S-Methyl-L-methionine + L-Homocysteine <=> 2 L-Methionine (R11063, EC 2.1.1.10). Catalysed by homocysteine S-methyltransferase: MMUM (NGA_2031100).
Links 1-Acylglycerol and Glycerol. 1-Acylglycerol + H2O <=> Glycerol + Fatty acid (R01351, EC 3.1.1.23). Catalysed by acylglycerol lipase: NGA_0126900, NGA_0468900.
Phosphatidate <=> 1-Acyl-sn-glycerol 3-phosphate. Phosphatidate + CoA <=> 1-Acyl-sn-glycerol 3-phosphate + Acyl-CoA (R02241, EC 2.3.1.51). Catalysed by lysocardiolipin and lysophospholipid acyltransferase: LPAAT (NGA_2112220).
ADP <=> ATP. ATP + NDP <=> ADP + Nucleoside triphosphate (R00331, EC 2.7.4.6). Catalysed by nucleoside-diphosphate kinase: NDK (NGA_0210000).
N-Acetyl-L-glutamate 5-semialdehyde <=> N-Acetyl-L-glutamate 5-phosphate. N-Acetyl-L-glutamate 5-semialdehyde + Orthophosphate + NADP+ <=> N-Acetyl-L-glutamate 5-phosphate + NADPH + H+ (R03443, EC 1.2.1.38). Catalysed by N-acetyl-gamma-glutamyl-phosphate reductase: ARGC (NGA_0333200).
S-Adenosylmethioninamine + Putrescine <=> Spermidine. S-Adenosylmethioninamine + Putrescine <=> 5'-Methylthioadenosine + Spermidine (R01920, EC 2.5.1.16). Catalysed by spermidine synthase: SRM (NGA_0519620).
sn-Glycerol 3-phosphate <=> Glycerone phosphate. sn-Glycerol 3-phosphate + FAD <=> Glycerone phosphate + FADH2 (R00848, EC 1.1.5.3). Catalysed by glycerol-3-phosphate dehydrogenase: G3PDH (NGA_0491400).
D-Ribulose 5-phosphate <=> D-Xylulose 5-phosphate (R01529, EC 5.1.3.1). Catalysed by ribulose-phosphate 3-epimerase: RPE (NGA_0339720).
D-Fructose 6-phosphate <=> D-Fructose 1,6-bisphosphate. ATP + D-Fructose 6-phosphate <=> ADP + D-Fructose 1,6-bisphosphate (R00756, EC 2.7.1.11). Catalysed by 6-phosphofructokinase 1: PFKFB (NGA_0614620); 6-phosphofructokinase: PFK (NGA_0184300).
D-Glyceraldehyde 3-phosphate <=> Glycerone phosphate (R01015, EC 5.3.1.1). Catalysed by triosephosphate isomerase (TIM): TPI (NGA_0149302).
D-Ribose 5-phosphate <=> 5-Phospho-alpha-D-ribose 1-diphosphate. ATP + D-Ribose 5-phosphate <=> AMP + 5-Phospho-alpha-D-ribose 1-diphosphate (R01049, EC 2.7.6.1). Catalysed by ribose-phosphate pyrophosphokinase: NGA_0239100.
D-Ribose 5-phosphate <=> D-Ribulose 5-phosphate (R01056, EC 5.3.1.6). Catalysed by ribose 5-phosphate isomerase A: RPIA (NGA_0419702).
L-2-Aminoadipate <=> 2-Oxoadipate. L-2-Aminoadipate + 2-Oxoglutarate <=> 2-Oxoadipate + L-Glutamate (R01939, EC 2.6.1.39). Catalysed by kynurenine/2-aminoadipate aminotransferase: AADAT (NGA_2018300), ARO8 (NGA_2105700).
Agmatine <=> N-Carbamoylputrescine. Agmatine + H2O <=> N-Carbamoylputrescine + Ammonia (R01416, EC 3.5.3.12). Catalysed by agmatine deiminase: NGA_2129800.
D-Glucose 1-phosphate <=> alpha-D-Glucose 6-phosphate (R00959, EC 5.4.2.2). Catalysed by phosphoglucomutase: PGM (NGA_0494201).
beta-D-Glucose 6-phosphate <=> D-Glucono-1,5-lactone 6-phosphate. beta-D-Glucose 6-phosphate + NADP+ <=> D-Glucono-1,5-lactone 6-phosphate + NADPH + H+ (R02736, EC 1.1.1.363, 1.1.1.49). Catalysed by glucose-6-phosphate 1-dehydrogenase: NGA_2122710, NGA_2122720.
beta-D-Glucose 6-phosphate <=> D-Glucono-1,5-lactone 6-phosphate. beta-D-Glucose 6-phosphate + NAD+ <=> D-Glucono-1,5-lactone 6-phosphate + NADH + H+ (R10907, EC 1.1.1.363). Catalysed by glucose-6-phosphate 1-dehydrogenase: NGA_2122710, NGA_2122720.
D-Glucose 1-phosphate <=> D-Glucose 6-phosphate (R08639, EC 5.4.2.2). Catalysed by phosphoglucomutase: PGM.
1D-myo-Inositol 3-phosphate <=> myo-Inositol. 1D-myo-Inositol 3-phosphate + H2O <=> myo-Inositol + Orthophosphate (R01187, EC 3.1.3.25). Catalysed by inositol-phosphate phosphatase / L-galactose 1-phosphate phosphatase: IMPA.
O-Succinyl-L-homoserine <=> Succinate + L-Cystathionine. O-Succinyl-L-homoserine + L-Cysteine <=> L-Cystathionine + Succinate (R03260, EC 2.5.1.48). Catalysed by cystathionine gamma-synthase: METB (NGA_0577320).
L-Threonine <=> Glycine. L-Threonine <=> Glycine + Acetaldehyde (R00751, EC 4.1.2.48). Catalysed by threonine aldolase: LTAA (NGA_0150820).
Fe-coproporphyrin III <=> Coproporphyrin III. Fe-coproporphyrin III + 2 H+ <=> Coproporphyrin III + Fe2+ (R11329, EC 4.99.1.9). Catalysed by protoporphyrin/coproporphyrin ferrochelatase: FC_(HEMH).
AMP <=> ADP. ATP + AMP <=> 2 ADP (R00127, EC 2.7.4.3). Catalysed by adenylate kinase: AK (NGA_0689700); adenylate kinase: TAF9 (NGA_0625500).
IMP <=> 1-(5'-Phosphoribosyl)-5-formamido-4-imidazolecarboxamide. IMP + H2O <=> 1-(5'-Phosphoribosyl)-5-formamido-4-imidazolecarboxamide (R01127, EC 3.5.4.10). Catalysed by phosphoribosylaminoimidazolecarboxamide formyltransferase / IMP cyclohydrolase: PURH (NGA_0075200).
AMP <=> ADP. Nucleoside triphosphate + AMP <=> NDP + ADP (R00333, EC 2.7.4.10). Catalysed by nucleoside-triphosphate--adenylate kinase: NGA_2059800.
Sulfate <=> Adenylyl sulfate. ATP + Sulfate <=> Diphosphate + Adenylyl sulfate (R00529, EC 2.7.7.4). Catalysed by sulfate adenylyltransferase: MET3 (NGA_0133300).
Ethanol <=> Acetaldehyde. Ethanol + NADP+ <=> Acetaldehyde + NADPH + H+ (R00746, EC 1.1.1.2). Catalysed by alcohol dehydrogenase (NADP+): NGA_0683200.
L-Leucine <=> 4-Methyl-2-oxopentanoate. L-Leucine + 2-Oxoglutarate <=> 4-Methyl-2-oxopentanoate + L-Glutamate (R01090, EC 2.6.1.42). Catalysed by branched-chain amino acid aminotransferase: ILVE.
Butanoyl-CoA <=> Crotonoyl-CoA. Butanoyl-CoA + FAD <=> FADH2 + Crotonoyl-CoA (R01175, EC 1.3.3.6). Catalysed by acyl-CoA oxidase: ACOX.
alpha-D-Glucose <=> beta-D-Glucose (R01602, EC 5.1.3.3). Catalysed by aldose 1-epimerase: GALM (NGA_0216900).
Prunasin <=> Mandelonitrile. Prunasin + H2O <=> Mandelonitrile + D-Glucose (R02558, EC 3.2.1.21). Catalysed by beta-glucosidase: NGA_0368700.
Long-chain acyl-CoA <=> Long-chain fatty acid. Long-chain acyl-CoA + H2O <=> Long-chain fatty acid + CoA (R09450, EC 3.1.2.2). Catalysed by acyl-coenzyme A thioesterase THEM4: NGA_0706200.
Prunasin <=> Amygdalin. Prunasin + D-Glucose <=> Amygdalin + H2O (R02985, EC 3.2.1.21). Catalysed by beta-glucosidase: NGA_0368700.
1-(5'-Phosphoribosyl)-5-amino-4-imidazolecarboxamide <=> 1-(5'-Phosphoribosyl)-5-formamido-4-imidazolecarboxamide. 10-Formyltetrahydrofolate + 1-(5'-Phosphoribosyl)-5-amino-4-imidazolecarboxamide <=> Tetrahydrofolate + 1-(5'-Phosphoribosyl)-5-formamido-4-imidazolecarboxamide (R04560, EC 2.1.2.3). Catalysed by phosphoribosylaminoimidazolecarboxamide formyltransferase / IMP cyclohydrolase: PURH.
Chlorophyllide <=> Protochlorophyllide. Chlorophyllide + NADP+ <=> Protochlorophyllide + NADPH + H+ (R03845, EC 1.3.1.33). Catalysed by protochlorophyllide reductase: POR (NGA_0495900).
Divinyl chlorophyllide a <=> Divinylprotochlorophyllide. Divinyl chlorophyllide a + NADP+ <=> Divinylprotochlorophyllide + NADPH + H+ (R06286, EC 1.3.1.33). Catalysed by protochlorophyllide reductase: POR.
UDP-glucose <=> Amylose. UDP-glucose + Amylose <=> UDP + Amylose (R00292, EC 2.4.1.11, 2.4.1.242). Catalysed by glycogenin: NGA_2099100.
UDP-glucose <=> alpha,alpha'-Trehalose 6-phosphate. UDP-glucose + alpha-D-Glucose 6-phosphate <=> UDP + alpha,alpha'-Trehalose 6-phosphate (R02737, EC 2.4.1.15). Catalysed by trehalose 6-phosphate synthase/phosphatase: OTSA (NGA_0127201), OTSA (NGA_0127202), OTSA (NGA_0581820).
alpha,alpha'-Trehalose 6-phosphate <=> alpha,alpha-Trehalose. alpha,alpha'-Trehalose 6-phosphate + H2O <=> alpha,alpha-Trehalose + Orthophosphate (R02778, EC 3.1.3.12). Catalysed by trehalose 6-phosphate synthase/phosphatase: OTSA.
(S)-3-Methyl-2-oxopentanoic acid + Enzyme N6-(lipoyl)lysine <=> [Dihydrolipoyllysine-residue (2-methylpropanoyl)transferase] S-(2-methylbutanoyl)dihydrolipoyllysine + CO2 (R04225, EC 1.2.4.4). Catalysed by 2-oxoisovalerate dehydrogenase E1 component subunit alpha: BKDA1 (NGA_0175701), BKDA1 (NGA_0175702).

Other genes on the map:
PTSI (NGA_0515500): phosphotransferase system, enzyme I, PtsI [K01006; EC 2.7.9.1]
PDC (NGA_0377300): pyruvate decarboxylase [K01568; EC 4.1.1.1]

Name of this pathway: Biosynthesis of secondary metabolites - Nannochloropsis gaditana
KEGG pathway ngd01110
Class: Pathway map

Related pathways:
Glycolysis / Gluconeogenesis; Citrate cycle (TCA cycle); Pentose phosphate pathway; Ascorbate and aldarate metabolism; Steroid biosynthesis; Ubiquinone and other terpenoid-quinone biosynthesis; Arginine biosynthesis; Purine metabolism; Alanine, aspartate and glutamate metabolism; Glycine, serine and threonine metabolism; Cysteine and methionine metabolism; Valine, leucine and isoleucine degradation; Valine, leucine and isoleucine biosynthesis; Lysine biosynthesis; Tryptophan metabolism; Phenylalanine, tyrosine and tryptophan biosynthesis; Cyanoamino acid metabolism; Starch and sucrose metabolism; Glycerophospholipid metabolism; alpha-Linolenic acid metabolism; Glyoxylate and dicarboxylate metabolism; Butanoate metabolism; Riboflavin metabolism; Pantothenate and CoA biosynthesis; Porphyrin metabolism; Terpenoid backbone biosynthesis
